A KEGG organism pathway
Organism: Borreliella burgdorferi CA382 (Prokaryotes > Bacteria > Spirochaetota > Borreliella)
The steps and any description are KEGG's general ones. This genome's genes are matched to them by orthology.

Reaction sequence 1
Step 1: beta-D-Glucose 6-phosphate => D-Glucono-1,5-lactone 6-phosphate. beta-D-Glucose 6-phosphate + NADP+ <=> D-Glucono-1,5-lactone 6-phosphate + NADPH + H+ (R02736, EC 1.1.1.363, 1.1.1.49). Catalysed by glucose-6-phosphate 1-dehydrogenase: L144_03120. Alternatively: beta-D-Glucose 6-phosphate + NAD+ <=> D-Glucono-1,5-lactone 6-phosphate + NADH + H+ (R10907, EC 1.1.1.363). Catalysed by glucose-6-phosphate 1-dehydrogenase: L144_03120.
Step 2: D-Glucono-1,5-lactone 6-phosphate => 6-Phospho-D-gluconate. D-Glucono-1,5-lactone 6-phosphate + H2O <=> 6-Phospho-D-gluconate (R02035, EC 3.1.1.31). Catalysed by 6-phosphogluconolactonase: L144_01090.
Step 3: 6-Phospho-D-gluconate => D-Ribulose 5-phosphate. 6-Phospho-D-gluconate + NADP+ <=> D-Ribulose 5-phosphate + CO2 + NADPH + H+ (R01528, EC 1.1.1.44). Catalysed by 6-phosphogluconate dehydrogenase: L144_02745. Alternatively: 6-Phospho-D-gluconate + NAD+ <=> D-Ribulose 5-phosphate + CO2 + NADH + H+ (R10221, EC 1.1.1.343). Catalysed by 6-phosphogluconate dehydrogenase: L144_02745.

Reaction sequence 2 (genes listed for only part of it)
Step 1: beta-D-Glucose 6-phosphate => D-Glucono-1,5-lactone 6-phosphate. Reaction R02736 (L144_03120), as in step 1 of reaction sequence 1. Alternatively: Reaction R10907 (L144_03120), as in step 1 of reaction sequence 1.
Step 2: D-Glucono-1,5-lactone 6-phosphate => 6-Phospho-D-gluconate. Reaction R02035 (L144_01090), as in step 2 of reaction sequence 1.
Step 3: 6-Phospho-D-gluconate => D-Ribulose 5-phosphate. Reaction R01528 (L144_02745), as in step 3 of reaction sequence 1. Alternatively: Reaction R10221 (L144_02745), as in step 3 of reaction sequence 1.
Step 4: D-Ribulose 5-phosphate <=> D-Xylulose 5-phosphate. Reaction R01529. No gene is listed for this step.
Step 5: From the product of step 3: D-Ribulose 5-phosphate <=> D-Ribose 5-phosphate. D-Ribose 5-phosphate <=> D-Ribulose 5-phosphate (R01056, EC 5.3.1.6). Catalysed by ribose 5-phosphate isomerase A: L144_03225.
Step 6: D-Ribose 5-phosphate + D-Xylulose 5-phosphate <=> Sedoheptulose 7-phosphate + D-Glyceraldehyde 3-phosphate. Reaction R01641. No gene is listed for this step.
Step 7: Sedoheptulose 7-phosphate + D-Glyceraldehyde 3-phosphate <=> D-Erythrose 4-phosphate + D-Fructose 6-phosphate. Reaction R08575. No gene is listed for this step.
Step 8: D-Erythrose 4-phosphate + D-Xylulose 5-phosphate <=> D-Fructose 6-phosphate + D-Glyceraldehyde 3-phosphate. Reaction R01067. No gene is listed for this step.
Step 9: D-Fructose 6-phosphate <=> alpha-D-Glucose 6-phosphate. alpha-D-Glucose 6-phosphate <=> D-Fructose 6-phosphate (R13199, EC 5.3.1.9). Catalysed by glucose-6-phosphate isomerase: pgi (L144_03595).
Step 10: alpha-D-Glucose 6-phosphate <=> beta-D-Glucose 6-phosphate (R02739, EC 5.3.1.9). Catalysed by glucose-6-phosphate isomerase: pgi.

Reaction sequence 3 (genes listed for only part of it)
Step 1: D-Ribulose 5-phosphate + Formaldehyde <=> D-arabino-Hex-3-ulose 6-phosphate. Reaction R05338. No gene is listed for this step.
Step 2: D-arabino-Hex-3-ulose 6-phosphate <=> D-Fructose 6-phosphate. Reaction R05339. No gene is listed for this step.
Step 3: D-Fructose 6-phosphate => D-Fructose 1,6-bisphosphate. ATP + D-Fructose 6-phosphate <=> ADP + D-Fructose 1,6-bisphosphate (R00756, EC 2.7.1.11). Catalysed by 6-phosphofructokinase 1: L144_03575.
Step 4: D-Fructose 1,6-bisphosphate <=> D-Glyceraldehyde 3-phosphate. D-Fructose 1,6-bisphosphate <=> Glycerone phosphate + D-Glyceraldehyde 3-phosphate (R01068, EC 4.1.2.13). Catalysed by fructose-bisphosphate aldolase, class II: L144_02170.

Further reactions
  D-Ribose 5-phosphate <=> 5-Phospho-alpha-D-ribose 1-diphosphate. ATP + D-Ribose 5-phosphate <=> AMP + 5-Phospho-alpha-D-ribose 1-diphosphate (R01049, EC 2.7.6.1). Catalysed by ribose-phosphate pyrophosphokinase: L144_02660.
  D-Fructose 6-phosphate <=> D-Fructose 1,6-bisphosphate. Diphosphate + D-Fructose 6-phosphate <=> Orthophosphate + D-Fructose 1,6-bisphosphate (R00764, EC 2.7.1.90). Catalysed by diphosphate-dependent phosphofructokinase: L144_00105.
  alpha-D-Glucose 6-phosphate <=> beta-D-Fructose 6-phosphate (R02740, EC 5.3.1.9). Catalysed by glucose-6-phosphate isomerase: pgi.
  alpha-D-Ribose 1-phosphate <=> D-Ribose 5-phosphate (R01057, EC 5.4.2.2). Catalysed by phosphoglucomutase: L144_00025.

Name of this pathway: Pentose phosphate pathway - Borreliella burgdorferi CA382
KEGG pathway bbur00030
Class: Metabolism > Carbohydrate metabolism

Modules complete in this genome
  PRPP biosynthesis, ribose-5P => PRPP (M00005)
  Pentose phosphate pathway, oxidative phase, glucose-6P => ribulose-5P (M00006)
